One subsystem of universal_model_io (krotlkpt/D_glgC_FBA), a genome-scale metabolic model of an organism or community that the file does not name: 17 reactions.
The model file names no subsystems; reactions are grouped by the subsystem or pathway that their identifiers have in BiGG, VMH, KEGG or MetaCyc, so a group may be only a fragment of its pathway.

reaction | equation | compartment | EC | gene rule | PMID
Dihydropyrimidinase (5,6-dihydrouracil) | 5,6-dihydrouracil + H2O → N-Carbamoyl-beta-alanine + H+ | cytosol | 3.5.2.2 | - | -
B-ureidopropionase | N-Carbamoyl-beta-alanine + H2O + 2 H+ → Beta-Alanine + CO2 + Ammonium | cytosol | 3.5.1.6 | - | -
D-3-Amino-isobutanoate:pyruvate aminotransferase, mitochondrial | D-3-Amino-isobutanoate + Pyruvate → 2-Methyl-3-oxopropanoate + L-Alanine | mitochondrion | 2.6.1.40 | - | -
Uridine triphosphate pyrophosphohydrolase Pyrimidine metabolism EC:3.6.1.19 | H2O + UTP C9H11N2O15P3 → H+ + Diphosphate + UMP C9H11N2O9P | extracellular space | 3.6.1.8, 3.6.1.9 | - | -
5,6-Dihydrothymine:NAD+ oxidoreductase Pyrimidine metabolism EC:1.3.1.1 | H+ + NADH + Thymine C5H6N2O2 → 5,6-Dihydrothymine + NAD+ | mitochondrion | 1.3.1.1 | - | -
Dihydrouracil dehydrogenase (NADP) | 5,6-dihydrouracil + NADP+ → H+ + NADPH + Uracil | cytosol | 1.3.1.2 | - | -
2-deoxy-D-ribose 1-phosphate phosphorylase | 2-Deoxy-D-ribose 1-phosphate + H2O → Deoxyribose C5H10O4 + Phosphate | cytosol | - | - | -
CTP diphosphohydrolase Pyrimidine metabolism EC:3.6.1.5 | CTP C9H12N3O14P3 + H2O → CDP C9H12N3O11P2 + H+ + Phosphate | extracellular space | 3.6.1.15, 3.6.1.5 | - | -
CDP diphosphohydrolase Pyrimidine metabolism EC:3.6.1.5 | CDP C9H12N3O11P2 + H2O → CMP C9H12N3O8P + H+ + Phosphate | extracellular space | 3.6.1.5, 3.6.1.6 | - | -
2-Deoxyguanosine 5-triphosphate pyrophosphohydrolase Purine metabolism EC:3.6.1.19 | DGTP C10H12N5O13P3 + H2O → DGMP C10H12N5O7P + H+ + Diphosphate | extracellular space | 3.6.1.-, 3.6.1.19, 3.6.1.9 | - | -
(R)-3-Amino-2-methylpropanoate:2-oxoglutarate aminotransferase EC:2.6.1.22 | D-3-Amino-isobutanoate + 2-Oxoglutarate → 2-Methyl-3-oxopropanoate + L-Glutamate | mitochondrion | - | - | -
DTTP nucleotidohydrolase Pyrimidine metabolism EC:3.6.1.39 | DTTP C10H13N2O14P3 + H2O → DTDP C10H13N2O11P2 + H+ + Phosphate | extracellular space | 3.6.1.39, 3.6.1.5 | - | -
DTDP diphosphohydrolase Pyrimidine metabolism EC:3.6.1.5 | DTDP C10H13N2O11P2 + H2O → DTMP C10H13N2O8P + H+ + Phosphate | extracellular space | 3.6.1, 3.6.1.5 | - | -
Beta-ureidopropionase (D-3-amino-isobutanoate forming) | 3-Ureidoisobutyrate + H2O + 2 H+ → D-3-Amino-isobutanoate + CO2 + Ammonium | cytosol | - | - | -
Dihydrothymin dehydrogenase (NADP) | 5,6-Dihydrothymine + NADP+ → H+ + NADPH + Thymine C5H6N2O2 | cytosol | 1.3.1.2 | - | -
5,6-Dihydrothymine:NAD+ oxidoreductase Pyrimidine metabolism EC:1.3.1.1 | H+ + NADH + Thymine C5H6N2O2 → 5,6-Dihydrothymine + NAD+ | cytosol | 1.3.1.1 | - | -
Dihydropyrimidinase (dihydrothymine) | 5,6-Dihydrothymine + H2O → 3-Ureidoisobutyrate + H+ | cytosol | 3.5.2.2 | - | -

Subsystem: Pyrimidine catabolism